One subsystem of iECO111_1330 (pascalaldo/bigg_models_data), a genome-scale metabolic model of an organism or community that the file does not name: 322 reactions and 232 genes (part 1 of 2).

1. 1,2 diacylglycerol transport via flipping (periplasm to cytoplasm, n-C12:0)
   1,2-Diacyl-sn-glycerol (didodecanoyl, n-C12:0) [periplasm] -> 1,2-Diacyl-sn-glycerol (didodecanoyl, n-C12:0) [cytosol]

2. 1,2 diacylglycerol transport via flipping (periplasm to cytoplasm, n-C14:0)
   1,2-Diacyl-sn-glycerol (ditetradecanoyl, n-C14:0) [periplasm] -> 1,2-Diacyl-sn-glycerol (ditetradecanoyl, n-C14:0) [cytosol]

3. 1,2 diacylglycerol transport via flipping (periplasm to cytoplasm, n-C14:1)
   1,2-Diacyl-sn-glycerol (ditetradec-7-enoyl, n-C14:1) [periplasm] -> 1,2-Diacyl-sn-glycerol (ditetradec-7-enoyl, n-C14:1) [cytosol]

4. 1,2 diacylglycerol transport via flipping (periplasm to cytoplasm, n-C16:0)
   1,2-Diacyl-sn-glycerol (dihexadecanoyl, n-C16:0) [periplasm] -> 1,2-Diacyl-sn-glycerol (dihexadecanoyl, n-C16:0) [cytosol]

5. 1,2 diacylglycerol transport via flipping (periplasm to cytoplasm, n-C16:1)
   1,2-Diacyl-sn-glycerol (dihexadec-9-enoyl, n-C16:1) [periplasm] -> 1,2-Diacyl-sn-glycerol (dihexadec-9-enoyl, n-C16:1) [cytosol]

6. 1,2 diacylglycerol transport via flipping (periplasm to cytoplasm, n-C18:0)
   1,2-Diacyl-sn-glycerol (dioctadecanoyl, n-C18:0) [periplasm] -> 1,2-Diacyl-sn-glycerol (dioctadecanoyl, n-C18:0) [cytosol]

7. 1,2 diacylglycerol transport via flipping (periplasm to cytoplasm, n-C18:1)
   1,2-Diacyl-sn-glycerol (dioctadec-11-enoyl, n-C18:1) [periplasm] -> 1,2-Diacyl-sn-glycerol (dioctadec-11-enoyl, n-C18:1) [cytosol]

8. (R)-Propane-1,2-diol facilitated transport (periplasm)
   (R)-Propane-1,2-diol [periplasm] <-> (R)-Propane-1,2-diol [cytosol]

9. (S)-Propane-1,2-diol facilitated transport (periplasm)
   (S)-Propane-1,2-diol [periplasm] <-> (S)-Propane-1,2-diol [cytosol]

10. 2,3-diaminopropionate transport in via proton symport
   H+ [periplasm] + 2,3-diaminopropionate [periplasm] -> H+ [cytosol] + 2,3-diaminopropionate [cytosol]

11. 2-Acyl-sn-glycero-3-phosphatidate (n-C12:0) transporter via facilitated diffusion (periplasm)
   2-dodecanoyl-sn-glycerol 3-phosphate [periplasm] -> 2-dodecanoyl-sn-glycerol 3-phosphate [cytosol]
   Genes: ECO111_3564

12. 2-Acyl-sn-glycero-3-phosphatidate (n-C14:0) transporter via facilitated diffusion (periplasm)
   2-tetradecanoyl-sn-glycerol 3-phosphate [periplasm] -> 2-tetradecanoyl-sn-glycerol 3-phosphate [cytosol]
   Genes: ECO111_3564

13. 2-Acyl-sn-glycero-3-phosphatidate (n-C14:1) transporter via facilitated diffusion (periplasm)
   2-tetradec-7-enoyl-sn-glycerol 3-phosphate [periplasm] -> 2-tetradec-7-enoyl-sn-glycerol 3-phosphate [cytosol]
   Genes: ECO111_3564

14. 2-Acyl-sn-glycero-3-phosphatidate (n-C16:0) transporter via facilitated diffusion (periplasm)
   2-hexadecanoyl-sn-glycerol 3-phosphate [periplasm] -> 2-hexadecanoyl-sn-glycerol 3-phosphate [cytosol]
   Genes: ECO111_3564

15. 2-Acyl-sn-glycero-3-phosphatidate (n-C16:1) transporter via facilitated diffusion (periplasm)
   2-hexadec-9-enoyl-sn-glycerol 3-phosphate [periplasm] -> 2-hexadec-9-enoyl-sn-glycerol 3-phosphate [cytosol]
   Genes: ECO111_3564

16. 2-Acyl-sn-glycero-3-phosphatidate (n-C18:0) transporter via facilitated diffusion (periplasm)
   2-octadecanoyl-sn-glycerol 3-phosphate [periplasm] -> 2-octadecanoyl-sn-glycerol 3-phosphate [cytosol]
   Genes: ECO111_3564

17. 2-Acyl-sn-glycero-3-phosphatidate (n-C18:1) transporter via facilitated diffusion (periplasm)
   2-octadec-11-enoyl-sn-glycerol 3-phosphate [periplasm] -> 2-octadec-11-enoyl-sn-glycerol 3-phosphate [cytosol]
   Genes: ECO111_3564

18. 2-Acyl-sn-glycero-3-phosphoethanolamine (n-C12:0) transporter via facilitated diffusion (periplasm)
   2-Acyl-sn-glycero-3-phosphoethanolamine (n-C12:0) [periplasm] -> 2-Acyl-sn-glycero-3-phosphoethanolamine (n-C12:0) [cytosol]
   Genes: ECO111_3564

19. 2-Acyl-sn-glycero-3-phosphoethanolamine (n-C14:0) transporter via facilitated diffusion (periplasm)
   2-Acyl-sn-glycero-3-phosphoethanolamine (n-C14:0) [periplasm] -> 2-Acyl-sn-glycero-3-phosphoethanolamine (n-C14:0) [cytosol]
   Genes: ECO111_3564

20. 2-Acyl-sn-glycero-3-phosphoethanolamine (n-C14:1) transporter via facilitated diffusion (periplasm)
   2-Acyl-sn-glycero-3-phosphoethanolamine (n-C14:1) [periplasm] -> 2-Acyl-sn-glycero-3-phosphoethanolamine (n-C14:1) [cytosol]
   Genes: ECO111_3564

21. 2-Acyl-sn-glycero-3-phosphoethanolamine (n-C16:0) transporter via facilitated diffusion (periplasm)
   2-Acyl-sn-glycero-3-phosphoethanolamine (n-C16:0) [periplasm] -> 2-Acyl-sn-glycero-3-phosphoethanolamine (n-C16:0) [cytosol]
   Genes: ECO111_3564

22. 2-Acyl-sn-glycero-3-phosphoethanolamine (n-C16:1) transporter via facilitated diffusion (periplasm)
   2-Acyl-sn-glycero-3-phosphoethanolamine (n-C16:1) [periplasm] -> 2-Acyl-sn-glycero-3-phosphoethanolamine (n-C16:1) [cytosol]
   Genes: ECO111_3564

23. 2-Acyl-sn-glycero-3-phosphoethanolamine (n-C18:0) transporter via facilitated diffusion (periplasm)
   2-Acyl-sn-glycero-3-phosphoethanolamine (n-C18:0) [periplasm] -> 2-Acyl-sn-glycero-3-phosphoethanolamine (n-C18:0) [cytosol]
   Genes: ECO111_3564

24. 2-Acyl-sn-glycero-3-phosphoethanolamine (n-C18:1) transporter via facilitated diffusion (periplasm)
   2-Acyl-sn-glycero-3-phosphoethanolamine (n-C18:1) [periplasm] -> 2-Acyl-sn-glycero-3-phosphoethanolamine (n-C18:1) [cytosol]
   Genes: ECO111_3564

25. 2-Acyl-sn-glycero-3-phosphoglycerol (n-C12:0) transporter via facilitated diffusion (periplasm)
   2-Acyl-sn-glycero-3-phosphoglycerol (n-C12:0) [periplasm] -> 2-Acyl-sn-glycero-3-phosphoglycerol (n-C12:0) [cytosol]
   Genes: ECO111_3564

26. 2-Acyl-sn-glycero-3-phosphoglycerol (n-C14:0) transporter via facilitated diffusion (periplasm)
   2-Acyl-sn-glycero-3-phosphoglycerol (n-C14:0) [periplasm] -> 2-Acyl-sn-glycero-3-phosphoglycerol (n-C14:0) [cytosol]
   Genes: ECO111_3564

27. 2-Acyl-sn-glycero-3-phosphoglycerol (n-C14:1) transporter via facilitated diffusion (periplasm)
   2-Acyl-sn-glycero-3-phosphoglycerol (n-C14:1) [periplasm] -> 2-Acyl-sn-glycero-3-phosphoglycerol (n-C14:1) [cytosol]
   Genes: ECO111_3564

28. 2-Acyl-sn-glycero-3-phosphoglycerol (n-C16:0) transporter via facilitated diffusion (periplasm)
   2-Acyl-sn-glycero-3-phosphoglycerol (n-C16:0) [periplasm] -> 2-Acyl-sn-glycero-3-phosphoglycerol (n-C16:0) [cytosol]
   Genes: ECO111_3564

29. 2-Acyl-sn-glycero-3-phosphoglycerol (n-C16:1) transporter via facilitated diffusion (periplasm)
   2-Acyl-sn-glycero-3-phosphoglycerol (n-C16:1) [periplasm] -> 2-Acyl-sn-glycero-3-phosphoglycerol (n-C16:1) [cytosol]
   Genes: ECO111_3564

30. 2-Acyl-sn-glycero-3-phosphoglycerol (n-C18:0) transporter via facilitated diffusion (periplasm)
   2-Acyl-sn-glycero-3-phosphoglycerol (n-C18:0) [periplasm] -> 2-Acyl-sn-glycero-3-phosphoglycerol (n-C18:0) [cytosol]
   Genes: ECO111_3564

31. 2-Acyl-sn-glycero-3-phosphoglycerol (n-C18:1) transporter via facilitated diffusion (periplasm)
   2-Acyl-sn-glycero-3-phosphoglycerol (n-C18:1) [periplasm] -> 2-Acyl-sn-glycero-3-phosphoglycerol (n-C18:1) [cytosol]
   Genes: ECO111_3564

32. 3-hydroxypropionate transport via proton symport (periplasm)
   3-Hydroxypropanoate [cytosol] + H+ [cytosol] -> H+ [periplasm] + 3-Hydroxypropanoate [periplasm]

33. 5-Methylthio-D-ribose transport via proton symport (periplasm)
   H+ [cytosol] + 5-Methylthio-D-ribose [cytosol] -> H+ [periplasm] + 5-Methylthio-D-ribose [periplasm]

34. acetaldehyde reversible transport (periplasm)
   Acetaldehyde [periplasm] <-> Acetaldehyde [cytosol]
   Genes: none (spontaneous)

35. N-Acetyl-D-glucosamine transport via PEP:Pyr PTS  (periplasm)
   N-Acetyl-D-glucosamine [periplasm] + Phosphoenolpyruvate [cytosol] -> Pyruvate [cytosol] + N-Acetyl-D-glucosamine 6-phosphate [cytosol]
   Genes: (ECO111_3147 and ECO111_1378 and ECO111_3145 and ECO111_3146) or (ECO111_0698 and ECO111_3145 and ECO111_3146)

36. pyruvate reversible transport via proton symport (periplasm)
   H+ [periplasm] + Pyruvate [periplasm] <-> Pyruvate [cytosol] + H+ [cytosol]

37. N-acetyl-D-mannosamine transport via PTS  (periplasm)
   N-Acetyl-D-mannosamine [periplasm] + Phosphoenolpyruvate [cytosol] -> Pyruvate [cytosol] + N-Acetyl-D-mannosamine 6-phosphate [cytosol]
   Genes: ECO111_2324 and ECO111_2325 and ECO111_2326 and ECO111_3145 and ECO111_3146

38. N-acetylmuramate transport via PEP:Pyr PTS (periplasm)
   Phosphoenolpyruvate [cytosol] + N-Acetylmuramate [periplasm] -> Pyruvate [cytosol] + N-acetylmuramate 6-phosphate [cytosol]
   Genes: ECO111_3147 and ECO111_3158 and ECO111_3145 and ECO111_3146

39. N-acetylneuraminate proton symport (periplasm)
   N-Acetylneuraminate [periplasm] + H+ [periplasm] -> H+ [cytosol] + N-Acetylneuraminate [cytosol]
   Genes: ECO111_4044

40. O-Acetyl-L-serine export via facilitated transport
   O-Acetyl-L-serine [cytosol] -> O-Acetyl-L-serine [periplasm]
   Genes: eamB or ECO111_1936

41. acetate reversible transport via proton symport (periplasm)
   H+ [periplasm] + Acetate [periplasm] <-> Acetate [cytosol] + H+ [cytosol]

42. Na+/Acetate symport (periplasm)
   Sodium [periplasm] + Acetate [periplasm] -> Acetate [cytosol] + Sodium [cytosol]
   Genes: ECO111_4943

43. adenine transport via proton symport (reversible) (periplasm)
   H+ [periplasm] + Adenine [periplasm] <-> Adenine [cytosol] + H+ [cytosol]
   Genes: ECO111_4477 or ECO111_4487

44. adenosine transport in via proton symport (periplasm)
   Adenosine [periplasm] + H+ [periplasm] -> Adenosine [cytosol] + H+ [cytosol]
   Genes: ECO111_3715 or ECO111_3129

45. adenosine transport in via proton symport, reversible (periplasm)
   Adenosine [periplasm] + H+ [periplasm] <-> Adenosine [cytosol] + H+ [cytosol]
   Genes: ECO111_3135

46. Adenosylcobalamin transport via ABC system (periplasm)
   ATP [cytosol] + Adenosylcobalamin [periplasm] + H2O [cytosol] -> Adenosylcobalamin [cytosol] + Phosphate [cytosol] + H+ [cytosol] + ADP [cytosol]
   Genes: ECO111_2181 and ECO111_2179 and ECO111_0160

47. 2-oxoglutarate reversible transport via symport (periplasm)
   H+ [periplasm] + 2-Oxoglutarate [periplasm] <-> 2-Oxoglutarate [cytosol] + H+ [cytosol]
   Genes: ECO111_3313

48. D-alanyl-D-alanine (DalaDala) transport via ABC system (periplasm)
   H2O [cytosol] + ATP [cytosol] + D-Alanyl-D-alanine [periplasm] -> D-Alanyl-D-alanine [cytosol] + Phosphate [cytosol] + H+ [cytosol] + ADP [cytosol]
   Genes: (ECO111_1877 and ECO111_1876 and ECO111_1875 and ECO111_1874 and ECO111_1873) or (ECO111_4360 and ECO111_4359 and ECO111_4358 and ECO111_4357 and ECO111_4356)

49. L-alanine transport via ABC system (periplasm)
   H2O [cytosol] + ATP [cytosol] + L-Alanine [periplasm] -> L-Alanine [cytosol] + Phosphate [cytosol] + H+ [cytosol] + ADP [cytosol]
   Genes: ECO111_4262 and ECO111_4263 and ECO111_4265 and ECO111_4268 and ECO111_4264

50. L-alanine reversible transport via proton symport (periplasm)
   H+ [periplasm] + L-Alanine [periplasm] <-> L-Alanine [cytosol] + H+ [cytosol]

51. L-alanine transport in via proton symport (periplasm)
   H+ [periplasm] + L-Alanine [periplasm] -> L-Alanine [cytosol] + H+ [cytosol]
   Genes: ECO111_5093

52. L-alanine transport in via sodium symport (periplasm)
   Sodium [periplasm] + L-Alanine [periplasm] -> L-Alanine [cytosol] + Sodium [cytosol]
   Genes: ECO111_0007

53. allantoin transport in via proton symport (periplasm)
   Allantoin [periplasm] + H+ [periplasm] <-> Allantoin [cytosol] + H+ [cytosol]
   Genes: ECO111_0543

54. aerobactin transport via ABC system (periplasm)
   ATP [cytosol] + H2O [cytosol] + Aerobactin [periplasm] -> Phosphate [cytosol] + H+ [cytosol] + Aerobactin [cytosol] + ADP [cytosol]
   Genes: ECO111_0155 and ECO111_0153 and ECO111_0154

55. arbutin transport via PEP:Pyr PTS (periplasm)
   Phosphoenolpyruvate [cytosol] + Arbutin [periplasm] -> Pyruvate [cytosol] + Arbutin 6-phosphate [cytosol]
   Genes: ECO111_3433 and ECO111_3145 and ECO111_3146

56. L-ascorbate transport via PEP:Pyr PTS (periplasm)
   Phosphoenolpyruvate [cytosol] + L-Ascorbate [periplasm] -> Pyruvate [cytosol] + L-ascorbate-6-phosphate [cytosol]
   Genes: ECO111_3145 and ECO111_3146 and ECO111_5019 and ECO111_5020 and ECO111_5021

57. L-asparagine transport via ABC system (periplasm)
   ATP [cytosol] + L-Asparagine [periplasm] + H2O [cytosol] -> Phosphate [cytosol] + L-Asparagine [cytosol] + H+ [cytosol] + ADP [cytosol]

58. L-asparagine reversible transport via proton symport (periplasm)
   H+ [periplasm] + L-Asparagine [periplasm] <-> H+ [cytosol] + L-Asparagine [cytosol]
   Genes: ansP

59. arsenite efflux via ATP hydrolysis (periplasm), EC 3.6.3.16
   ATP [cytosol] + arsenite [cytosol] + H2O [cytosol] -> Phosphate [cytosol] + H+ [cytosol] + arsenite [periplasm] + ADP [cytosol]
   Genes: ECO111_4311

60. L-aspartate transport via ABC system (periplasm), EC 3.6.3.21
   H2O [cytosol] + L-Aspartate [periplasm] + ATP [cytosol] -> Phosphate [cytosol] + H+ [cytosol] + L-Aspartate [cytosol] + ADP [cytosol]
   Genes: ECO111_0685 and ECO111_0684 and ECO111_0683 and ECO111_0682

61. L-aspartate transport in via proton symport (periplasm) reversible
   H+ [periplasm] + L-Aspartate [periplasm] <-> H+ [cytosol] + L-Aspartate [cytosol]

62. succinate:aspartate antiporter (periplasm)
   L-Aspartate [periplasm] + Succinate [cytosol] <-> L-Aspartate [cytosol] + Succinate [periplasm]
   Genes: ECO111_5075 or ECO111_4993 or ECO111_0652 Closed in the default model.

63. succinate transport via proton symport (2 H) (periplasm)
   2 H+ [periplasm] + Succinate [periplasm] -> 2 H+ [cytosol] + Succinate [cytosol]
   Genes: ECO111_4342

64. Citrate transport via succinate antiport (periplasm)
   Citrate [periplasm] + Succinate [cytosol] -> Citrate [cytosol] + Succinate [periplasm]
   Genes: ECO111_0643

65. citrate transport out via proton antiport (periplasm)
   H+ [periplasm] + Citrate [cytosol] -> H+ [cytosol] + Citrate [periplasm]

66. Succintate transport via proton symport (3 H) (periplasm)
   3 H+ [periplasm] + Succinate [periplasm] -> 3 H+ [cytosol] + Succinate [cytosol]
   Genes: ECO111_4993 or ECO111_5075

67. succinate transport out via proton antiport (periplasm)
   H+ [periplasm] + Succinate [cytosol] -> Succinate [periplasm] + H+ [cytosol]

68. succinate:fumarate antiporter (periplasm)
   Fumarate [periplasm] + Succinate [cytosol] <-> Succinate [periplasm] + Fumarate [cytosol]
   Genes: ECO111_4993 or ECO111_0652 or ECO111_5075 Closed in the default model.

69. succinate:malate antiporter (periplasm)
   L-Malate [periplasm] + Succinate [cytosol] <-> L-Malate [cytosol] + Succinate [periplasm]
   Genes: ECO111_5075 or ECO111_4993 or ECO111_0652 Closed in the default model.

70. L-malate transport out via proton antiport (periplasm)
   H+ [periplasm] + L-Malate [cytosol] -> L-Malate [periplasm] + H+ [cytosol]

71. Malate transport via proton symport (2 H) (periplasm)
   L-Malate [periplasm] + 2 H+ [periplasm] -> 2 H+ [cytosol] + L-Malate [cytosol]
   Genes: ECO111_4342

72. Malate transport via proton symport (3 H) (periplasm)
   3 H+ [periplasm] + L-Malate [periplasm] -> L-Malate [cytosol] + 3 H+ [cytosol]
   Genes: ECO111_4993 or ECO111_5075

73. succinate:D-tartrate antiporter (periplasm)
   D-tartrate [periplasm] + Succinate [cytosol] <-> D-tartrate [cytosol] + Succinate [periplasm]
   Genes: ECO111_4993 Closed in the default model.

74. Tartrate/succinate antiporter (periplasm)
   L-tartrate [periplasm] + Succinate [cytosol] <-> L-tartrate [cytosol] + Succinate [periplasm]
   Genes: ECO111_3886

75. Aspartate transport via proton symport (2 H) (periplasm)
   2 H+ [periplasm] + L-Aspartate [periplasm] -> 2 H+ [cytosol] + L-Aspartate [cytosol]
   Genes: ECO111_4342

76. L-asparate transport via proton symport (3 H) (periplasm)
   3 H+ [periplasm] + L-Aspartate [periplasm] -> 3 H+ [cytosol] + L-Aspartate [cytosol]
   Genes: ECO111_5075 or ECO111_4993

77. L-aspartate transport in via proton symport (periplasm)
   H+ [periplasm] + L-Aspartate [periplasm] -> H+ [cytosol] + L-Aspartate [cytosol]
   Genes: ECO111_4953

78. beta-alanine transport in via proton symport (periplasm)
   beta-Alanine [periplasm] + H+ [periplasm] -> beta-Alanine [cytosol] + H+ [cytosol]
   Genes: ECO111_5093

79. Biotin transport via proton symport (periplasm)
   H+ [periplasm] + Biotin [periplasm] -> H+ [cytosol] + Biotin [cytosol]

80. butanesulfonate transport via ABC system (periplasm)
   ATP [cytosol] + H2O [cytosol] + butanesulfonate [periplasm] -> butanesulfonate [cytosol] + Phosphate [cytosol] + H+ [cytosol] + ADP [cytosol]
   Genes: ECO111_1004 and ECO111_1001 and ECO111_1002

81. Cobinamide transport via ABC system (uptake, periplasm), EC 3.6.3.33
   ATP [cytosol] + H2O [cytosol] + Cobinamide [periplasm] -> Phosphate [cytosol] + Cobinamide [cytosol] + H+ [cytosol] + ADP [cytosol]
   Genes: ECO111_2181 and ECO111_2179 and ECO111_0160

82. Cob(1)alamin transport via ABC system (periplasm), EC 3.6.3.33
   ATP [cytosol] + H2O [cytosol] + Cob(I)alamin [periplasm] -> H+ [cytosol] + Phosphate [cytosol] + Cob(I)alamin [cytosol] + ADP [cytosol]
   Genes: ECO111_2181 and ECO111_2179 and ECO111_0160

83. L-Cysteinylglycine (Cys-Gly) transport via ABC system (periplasm)
   H2O [cytosol] + ATP [cytosol] + Cys-Gly [periplasm] -> Cys-Gly [cytosol] + Phosphate [cytosol] + H+ [cytosol] + ADP [cytosol]
   Genes: ECO111_4360 and ECO111_4359 and ECO111_4358 and ECO111_4357 and ECO111_4356

84. choline transport via ABC system (periplasm)
   ATP [cytosol] + H2O [cytosol] + Choline [periplasm] -> Phosphate [cytosol] + H+ [cytosol] + Choline [cytosol] + ADP [cytosol]
   Genes: ECO111_2846 and ECO111_2847 and ECO111_2848 and ECO111_2849

85. choline transport via proton symport (periplasm)
   H+ [periplasm] + Choline [periplasm] -> Choline [cytosol] + H+ [cytosol]
   Genes: ECO111_0348 or ECO111_2307

86. chitobiose transport via PEP:Pyr PTS (periplasm)
   Phosphoenolpyruvate [cytosol] + N,N'-diacetylchitobiose [periplasm] -> Pyruvate [cytosol] + diacetylchitobiose-6-phosphate [cytosol]
   Genes: ECO111_3146

87. CO2 transporter via diffusion (periplasm)
   CO2 [periplasm] <-> CO2 [cytosol]
   Genes: none (spontaneous)

88. coprogen transport via ABC system (periplasm)
   ATP [cytosol] + H2O [cytosol] + coprogen [periplasm] -> Phosphate [cytosol] + H+ [cytosol] + ADP [cytosol] + coprogen [cytosol]
   Genes: ECO111_0155 and ECO111_0153 and ECO111_0154

89. L-carnitine transport via ABC system (periplasm)
   H2O [cytosol] + ATP [cytosol] + L-Carnitine [periplasm] -> Phosphate [cytosol] + H+ [cytosol] + ADP [cytosol] + L-Carnitine [cytosol]
   Genes: ECO111_3401 and ECO111_3402 and ECO111_3403

90. L-carnitine outward transport (H+ antiport)
   H+ [periplasm] + L-Carnitine [periplasm] <-> H+ [cytosol] + L-Carnitine [cytosol]
   Genes: ECO111_4981

91. Carnitine/butyrobetaine antiporter (periplasm)
   L-Carnitine [periplasm] + gamma-butyrobetaine [cytosol] -> gamma-butyrobetaine [periplasm] + L-Carnitine [cytosol]
   Genes: ECO111_0041

92. cytosine transport in via proton symport (periplasm)
   H+ [periplasm] + Cytosine [periplasm] -> H+ [cytosol] + Cytosine [cytosol]
   Genes: ECO111_0373

93. crotonobetaine transport via ABC system (periplasm)
   ATP [cytosol] + crotonobetaine [periplasm] + H2O [cytosol] -> Phosphate [cytosol] + H+ [cytosol] + crotonobetaine [cytosol] + ADP [cytosol]
   Genes: ECO111_3401 and ECO111_3402 and ECO111_3403

94. cronobetaine outward transport (H+ antiport)
   H+ [periplasm] + crotonobetaine [periplasm] <-> H+ [cytosol] + crotonobetaine [cytosol]
   Genes: ECO111_4981

95. Cyanate transport via proton symport (periplasm)
   H+ [periplasm] + Cyanate [periplasm] -> Cyanate [cytosol] + H+ [cytosol]
   Genes: ECO111_0378

96. D-cysteine uptake via ABC system (periplasm)
   ATP [cytosol] + D-Cysteine [periplasm] + H2O [cytosol] -> Phosphate [cytosol] + H+ [cytosol] + D-Cysteine [cytosol] + ADP [cytosol]

97. cytidine transport in via proton symport (periplasm)
   H+ [periplasm] + Cytidine [periplasm] -> Cytidine [cytosol] + H+ [cytosol]
   Genes: ECO111_3129 or ECO111_3715

98. cytidine transport in via proton symport, reversible (periplasm)
   H+ [periplasm] + Cytidine [periplasm] <-> Cytidine [cytosol] + H+ [cytosol]
   Genes: ECO111_3135

99. D-lactate transport via proton symport (periplasm)
   H+ [periplasm] + D-Lactate [periplasm] <-> H+ [cytosol] + D-Lactate [cytosol]
   Genes: ECO111_3796

100. deoxyadenosine transport in via proton symport (periplasm)
   H+ [periplasm] + Deoxyadenosine [periplasm] -> Deoxyadenosine [cytosol] + H+ [cytosol]
   Genes: ECO111_3715 or ECO111_3129

101. D-alanine transport in via proton symport (periplasm)
   H+ [periplasm] + D-Alanine [periplasm] -> D-Alanine [cytosol] + H+ [cytosol]
   Genes: ECO111_5093

102. M-diaminopimelic acid ABC transport (periplasm)
   ATP [cytosol] + H2O [cytosol] + meso-2,6-Diaminoheptanedioate [periplasm] -> Phosphate [cytosol] + H+ [cytosol] + meso-2,6-Diaminoheptanedioate [cytosol] + ADP [cytosol]

103. deoxycytidine transport in via proton symport (periplasm)
   Deoxycytidine [periplasm] + H+ [periplasm] -> H+ [cytosol] + Deoxycytidine [cytosol]
   Genes: ECO111_3129 or ECO111_3715

104. 2-dehydro-3-deoxy-D-gluconate transport via proton symport, reversible (periplasm)
   H+ [periplasm] + 2-Dehydro-3-deoxy-D-gluconate [periplasm] <-> H+ [cytosol] + 2-Dehydro-3-deoxy-D-gluconate [cytosol]
   Genes: ECO111_4733

105. deoxyguanosine transport in via proton symport (periplasm)
   H+ [periplasm] + Deoxyguanosine [periplasm] -> H+ [cytosol] + Deoxyguanosine [cytosol]
   Genes: ECO111_3715

106. Dihydroxyacetone transport via facilitated diffusion (periplasm)
   Dihydroxyacetone [periplasm] <-> Dihydroxyacetone [cytosol]

107. deoxyinosine transport in via proton symport (periplasm)
   H+ [periplasm] + Deoxyinosine [periplasm] -> H+ [cytosol] + Deoxyinosine [cytosol]
   Genes: ECO111_3715

108. Dimethyl sulfoxide transport via diffusion (periplasm)
   Dimethyl sulfoxide [periplasm] <-> Dimethyl sulfoxide [cytosol]
   Genes: none (spontaneous)

109. D-serine transport in via proton symport (periplasm)
   H+ [periplasm] + D-Serine [periplasm] -> H+ [cytosol] + D-Serine [cytosol]
   Genes: ECO111_5093

110. deoxyuridine transport in via proton symport (periplasm)
   H+ [periplasm] + Deoxyuridine [periplasm] -> Deoxyuridine [cytosol] + H+ [cytosol]
   Genes: ECO111_3715 or ECO111_3129

111. ethanolamine transport in via proton symport
   Ethanolamine [periplasm] + H+ [periplasm] -> H+ [cytosol] + Ethanolamine [cytosol]

112. ethanesulfonate transport via ABC system (periplasm)
   ATP [cytosol] + ethanesulfonate [periplasm] + H2O [cytosol] -> Phosphate [cytosol] + ethanesulfonate [cytosol] + H+ [cytosol] + ADP [cytosol]
   Genes: ECO111_1004 and ECO111_1001 and ECO111_1002

113. ethanol reversible transport via diffusion (periplasm)
   Ethanol [periplasm] <-> Ethanol [cytosol]
   Genes: none (spontaneous)

114. Fructose-6-phosphate transport via phosphate antiport (periplasm)
   D-Fructose 6-phosphate [periplasm] + 2 Phosphate [cytosol] -> D-Fructose 6-phosphate [cytosol] + 2 Phosphate [periplasm]
   Genes: ECO111_4490

115. formaldehyde transport via diffusion (periplasm)
   Formaldehyde [periplasm] <-> Formaldehyde [cytosol]
   Genes: none (spontaneous)

116. enterochelin transport (secretion)
   Enterochelin [cytosol] + H+ [periplasm] -> H+ [cytosol] + Enterochelin [periplasm]
   Genes: ECO111_0621

117. Fructoselysine transport via proton symport (periplasm)
   H+ [periplasm] + fructoselysine [periplasm] -> H+ [cytosol] + fructoselysine [cytosol]
   Genes: ECO111_4180

118. D-fructuronate transport via proton symport, reversible (periplasm)
   H+ [periplasm] + D-Fructuronate [periplasm] <-> D-Fructuronate [cytosol] + H+ [cytosol]
   Genes: ECO111_5177

119. Fructose transport via PEP:Pyr PTS (f6p generating) (periplasm)
   D-Fructose [periplasm] + Phosphoenolpyruvate [cytosol] -> Pyruvate [cytosol] + D-Fructose 6-phosphate [cytosol]
   Genes: ECO111_2324 and ECO111_2325 and ECO111_2326 and ECO111_3145 and ECO111_3146

120. D-fructose transport via PEP:Pyr PTS (periplasm)
   D-Fructose [periplasm] + Phosphoenolpyruvate [cytosol] -> Pyruvate [cytosol] + D-Fructose 1-phosphate [cytosol]
   Genes: ECO111_2885 and ECO111_2887 and ECO111_3145 and ECO111_3146

121. L-fucose transport via proton symport (periplasm)
   H+ [periplasm] + L-Fucose [periplasm] <-> L-Fucose [cytosol] + H+ [cytosol]
   Genes: ECO111_3526

122. Fumarate transport via proton symport (2 H) (periplasm)
   2 H+ [periplasm] + Fumarate [periplasm] -> 2 H+ [cytosol] + Fumarate [cytosol]
   Genes: ECO111_4342

123. Fumarate transport via proton symport (3 H) (periplasm)
   3 H+ [periplasm] + Fumarate [periplasm] -> 3 H+ [cytosol] + Fumarate [cytosol]
   Genes: ECO111_5075 or ECO111_4993 or ECO111_0652

124. sn-glycerol-3-phosphocholine transport via ABC system (periplasm)
   ATP [cytosol] + sn-Glycero-3-phosphocholine [periplasm] + H2O [cytosol] -> sn-Glycero-3-phosphocholine [cytosol] + Phosphate [cytosol] + H+ [cytosol] + ADP [cytosol]
   Genes: ECO111_4260 and ECO111_4261 and ECO111_4258 and ECO111_4259

125. sn-glycerol-3-phosphoethanolamine transport via ABC system (periplasm)
   H2O [cytosol] + sn-Glycero-3-phosphoethanolamine [periplasm] + ATP [cytosol] -> sn-Glycero-3-phosphoethanolamine [cytosol] + Phosphate [cytosol] + H+ [cytosol] + ADP [cytosol]
   Genes: ECO111_4260 and ECO111_4261 and ECO111_4258 and ECO111_4259

126. sn-glycerol-3-phosphoglycerol transport via ABC system (periplasm)
   Glycerophosphoglycerol [periplasm] + ATP [cytosol] + H2O [cytosol] -> Glycerophosphoglycerol [cytosol] + Phosphate [cytosol] + H+ [cytosol] + ADP [cytosol]
   Genes: ECO111_4260 and ECO111_4261 and ECO111_4258 and ECO111_4259

127. sn-glycerol-3-phosphoethanolamine transport via ABC system (periplasm)
   H2O [cytosol] + ATP [cytosol] + sn-Glycero-3-phospho-1-inositol [periplasm] -> Phosphate [cytosol] + H+ [cytosol] + sn-Glycero-3-phospho-1-inositol [cytosol] + ADP [cytosol]
   Genes: ECO111_4260 and ECO111_4261 and ECO111_4258 and ECO111_4259

128. sn-glycerol-3-phosphoserine transport via ABC system (periplasm)
   ATP [cytosol] + Glycerophosphoserine [periplasm] + H2O [cytosol] -> H+ [cytosol] + Glycerophosphoserine [cytosol] + Phosphate [cytosol] + ADP [cytosol]
   Genes: ECO111_4260 and ECO111_4261 and ECO111_4258 and ECO111_4259

129. Glucose-6-phosphate transport via phosphate antiport (periplasm)
   D-Glucose 6-phosphate [periplasm] + 2 Phosphate [cytosol] -> 2 Phosphate [periplasm] + D-Glucose 6-phosphate [cytosol]
   Genes: ECO111_4490

130. L-galactonate transport via proton symport (periplasm)
   H+ [periplasm] + L-Galactonate [periplasm] -> L-Galactonate [cytosol] + H+ [cytosol]
   Genes: ECO111_5217

131. D-galactonate transport via proton symport (periplasm)
   H+ [periplasm] + D-Galactonate [periplasm] -> H+ [cytosol] + D-Galactonate [cytosol]
   Genes: ECO111_4518

132. D-galactarte transport via proton symport, reversible (periplasm)
   H+ [periplasm] + D-Galactarate [periplasm] <-> D-Galactarate [cytosol] + H+ [cytosol]
   Genes: ECO111_3514 or ECO111_3949

133. Galactitol transport via PEP:Pyr PTS (periplasm)
   Galactitol [periplasm] + Phosphoenolpyruvate [cytosol] -> Pyruvate [cytosol] + Galactitol 1-phosphate [cytosol]
   Genes: ECO111_2810 and ECO111_2809 and ECO111_2808 and ECO111_3145 and ECO111_3146

134. D-galacturonate transport via proton symport, reversible (periplasm)
   H+ [periplasm] + D-Galacturonate [periplasm] <-> D-Galacturonate [cytosol] + H+ [cytosol]
   Genes: ECO111_3915

135. D-galactose transport via ABC system (periplasm), EC 3.6.3.17
   ATP [cytosol] + D-Galactose [periplasm] + H2O [cytosol] -> Phosphate [cytosol] + D-Galactose [cytosol] + H+ [cytosol] + ADP [cytosol]
   Genes: (ECO111_2866 and ECO111_2867 and ECO111_2865) or (yjfF and ECO111_5112 and ECO111_5113 and ECO111_5114)

136. D-galactose transport in via proton symport (periplasm)
   D-Galactose [periplasm] + H+ [periplasm] -> D-Galactose [cytosol] + H+ [cytosol]
   Genes: ECO111_3691

137. D-Glucosamine 6-phosphate transport via phosphate antiport (periplasm)
   D-Glucosamine 6-phosphate [periplasm] + 2 Phosphate [cytosol] -> D-Glucosamine 6-phosphate [cytosol] + 2 Phosphate [periplasm]
   Genes: ECO111_4490

138. D-glucosamine transport via PEP:Pyr PTS (periplasm)
   D-Glucosamine [periplasm] + Phosphoenolpyruvate [cytosol] -> Pyruvate [cytosol] + D-Glucosamine 6-phosphate [cytosol]
   Genes: ECO111_2324 and ECO111_2325 and ECO111_2326 and ECO111_3145 and ECO111_3146

139. D-gluconate transport via proton symport, reversible (periplasm)
   H+ [periplasm] + D-Gluconate [periplasm] <-> H+ [cytosol] + D-Gluconate [cytosol]
   Genes: ECO111_5177 or ECO111_4246 or ECO111_4224

140. D-glucarate transport via proton symport, reversible (periplasm)
   D-Glucarate [periplasm] + H+ [periplasm] <-> H+ [cytosol] + D-Glucarate [cytosol]
   Genes: ECO111_3949 or ECO111_3514

141. D-glucuronate transport via proton symport, reversible (periplasm)
   D-Glucuronate [periplasm] + H+ [periplasm] <-> D-Glucuronate [cytosol] + H+ [cytosol]
   Genes: ECO111_4733 or ECO111_3915

142. D-glucose transport via ABC system (periplasm), EC 3.6.3.17
   ATP [cytosol] + H2O [cytosol] + D-Glucose [periplasm] -> Phosphate [cytosol] + H+ [cytosol] + D-Glucose [cytosol] + ADP [cytosol]
   Genes: ECO111_2866 and ECO111_2867 and ECO111_2865

143. D-glucose transport via PEP:Pyr PTS (periplasm)
   Phosphoenolpyruvate [cytosol] + D-Glucose [periplasm] -> Pyruvate [cytosol] + D-Glucose 6-phosphate [cytosol]
   Genes: (ECO111_3147 and ECO111_2090 and ECO111_3145 and ECO111_3146) or (ECO111_3147 and ECO111_1378 and ECO111_3145 and ECO111_3146) or (ECO111_2324 and ECO111_2325 and ECO111_2326 and ECO111_3145 and ECO111_3146)

144. D-glucose transport in via proton symport (periplasm)
   H+ [periplasm] + D-Glucose [periplasm] -> D-Glucose [cytosol] + H+ [cytosol]
   Genes: ECO111_3691

145. L-glutamine transport via ABC system (periplasm), EC 3.6.3.21
   L-Glutamine [periplasm] + ATP [cytosol] + H2O [cytosol] -> Phosphate [cytosol] + H+ [cytosol] + ADP [cytosol] + L-Glutamine [cytosol]
   Genes: ECO111_0872 and ECO111_0871 and ECO111_0870

146. L-glutamate transport via ABC system (periplasm), EC 3.6.3.21
   ATP [cytosol] + H2O [cytosol] + L-Glutamate [periplasm] -> Phosphate [cytosol] + L-Glutamate [cytosol] + H+ [cytosol] + ADP [cytosol]
   Genes: ECO111_0685 and ECO111_0684 and ECO111_0683 and ECO111_0682

147. 4-aminobutyrate/glutamate antiport (periplasm)
   4-Aminobutanoate [cytosol] + L-Glutamate [periplasm] <-> L-Glutamate [cytosol] + 4-Aminobutanoate [periplasm]
   Genes: ECO111_1882

148. 4-aminobutyrate transport in via proton symport (periplasm)
   H+ [periplasm] + 4-Aminobutanoate [periplasm] -> 4-Aminobutanoate [cytosol] + H+ [cytosol]
   Genes: ECO111_3387

149. L-glutamate transport via proton symport, reversible (periplasm)
   L-Glutamate [periplasm] + H+ [periplasm] <-> L-Glutamate [cytosol] + H+ [cytosol]
   Genes: ECO111_4953

150. Na+/glutamate symport (periplasm)
   Sodium [periplasm] + L-Glutamate [periplasm] -> L-Glutamate [cytosol] + Sodium [cytosol]
   Genes: ECO111_4476

151. Glyceraldehyde facilitated diffusion (periplasm)
   D-Glyceraldehyde [periplasm] <-> D-Glyceraldehyde [cytosol]
   Genes: ECO111_4750

152. Glycine betaine transport via ABC system (periplasm)
   ATP [cytosol] + H2O [cytosol] + Glycine betaine [periplasm] -> Glycine betaine [cytosol] + Phosphate [cytosol] + H+ [cytosol] + ADP [cytosol]
   Genes: ECO111_2846 and ECO111_2847 and ECO111_2848 and ECO111_2849

153. Glycine betaine transport via proton symport (periplasm)
   H+ [periplasm] + Glycine betaine [periplasm] -> Glycine betaine [cytosol] + H+ [cytosol]
   Genes: ECO111_2307 or ECO111_4981

154. sn-Glycerol 2-phosphate transport via ABC system (periplasm)
   ATP [cytosol] + H2O [cytosol] + Glycerol 2-phosphate [periplasm] -> H+ [cytosol] + Phosphate [cytosol] + Glycerol 2-phosphate [cytosol] + ADP [cytosol]
   Genes: ECO111_4260 and ECO111_4261 and ECO111_4258 and ECO111_4259

155. sn-Glycerol 3-phosphate transport via ABC system (periplasm), EC 3.6.3.20
   H2O [cytosol] + Glycerol 3-phosphate [periplasm] + ATP [cytosol] -> Glycerol 3-phosphate [cytosol] + Phosphate [cytosol] + H+ [cytosol] + ADP [cytosol]
   Genes: ECO111_4260 and ECO111_4261 and ECO111_4258 and ECO111_4259

156. Glycerol-3-phosphate : phosphate antiporter (periplasm)
   Glycerol 3-phosphate [periplasm] + Phosphate [cytosol] -> Glycerol 3-phosphate [cytosol] + Phosphate [periplasm]
   Genes: ECO111_2992

157. D-glycerate transport via proton symport, reversible (periplasm)
   H+ [periplasm] + (R)-Glycerate [periplasm] <-> H+ [cytosol] + (R)-Glycerate [cytosol]
   Genes: ECO111_3514 or ECO111_3949

158. glycolate transport via proton symport, reversible (periplasm)
   H+ [periplasm] + Glycolate [periplasm] <-> H+ [cytosol] + Glycolate [cytosol]
   Genes: ECO111_3796

159. glycolate transport via sodium symport (periplasm)
   Sodium [periplasm] + Glycolate [periplasm] -> Glycolate [cytosol] + Sodium [cytosol]
   Genes: ECO111_4943

160. glycerol transport via channel (periplasm)
   Glycerol [cytosol] <-> Glycerol [periplasm]
   Genes: ECO111_4750 (can also be spontaneous)

161. glycine transport in via proton symport (periplasm)
   H+ [periplasm] + Glycine [periplasm] -> H+ [cytosol] + Glycine [cytosol]
   Genes: ECO111_5093 or ECO111_2307

162. glycine reversible transport via proton symport (periplasm)
   H+ [periplasm] + Glycine [periplasm] <-> H+ [cytosol] + Glycine [cytosol]

163. glycine transport in via sodium symport (periplasm)
   Glycine [periplasm] + Sodium [periplasm] -> Sodium [cytosol] + Glycine [cytosol]
   Genes: ECO111_0007

164. guanosine transport in via proton symport (periplasm)
   H+ [periplasm] + Guanosine [periplasm] -> Guanosine [cytosol] + H+ [cytosol]
   Genes: ECO111_3715

165. guanine transport in via proton symport (periplasm)
   Guanine [periplasm] + H+ [periplasm] -> Guanine [cytosol] + H+ [cytosol]
   Genes: ECO111_4477

Subsystem: Transport, Inner Membrane